tRNA charging in an organism or community that the file does not name
Subsystem of CP073105 (sDiegoMart/coralme), a genome-scale metabolic model of an organism or community that the file does not name. It holds 7 reactions and 7 genes.
The model file names no subsystems; reactions are grouped by the subsystem or pathway that their identifiers have in BiGG, VMH, KEGG or MetaCyc, so a group may be only a fragment of its pathway.

- ATP + L-Histidine + TRNA(His) -> AMP + Diphosphate + L-Histidyl-tRNA(His) in the cytosol. Histidyl-tRNA synthetase (EC 6.1.1.21), encoded by G_PA14_14890.
- ATP + L-Methionine + TRNA(Met) -> AMP + Diphosphate + L-Methionyl-tRNA (Met) in the cytosol. Methionyl-tRNA synthetase (EC 6.1.1.10), encoded by G_PA14_19050.
- ATP + L-Tryptophan + TRNA(Trp) -> AMP + Diphosphate + L-Tryptophanyl-tRNA(Trp) in the cytosol. Tryptophanyl-tRNA synthetase (EC 6.1.1.2), encoded by G_PA14_57670.
- ATP + L-Leucine + TRNA(Leu) -> AMP + Diphosphate + L-Leucyl-tRNA(Leu) in the cytosol. Leucyl-tRNA synthetase (EC 6.1.1.4), encoded by G_PA14_12230.
- ATP + L-Tyrosine + TRNA(Tyr) -> AMP + Diphosphate + L-Tyrosyl-tRNA(Tyr) in the cytosol. Tyrosyl-tRNA synthetase (EC 6.1.1.1), encoded by G_PA14_08560.
- ATP + L-Arginine + TRNA(Arg) -> AMP + Diphosphate + L-Arginyl-tRNA(Arg) in the cytosol. Arginyl-tRNA synthetase (EC 6.1.1.19), encoded by G_PA14_66750.
- ATP + L-Threonine + TRNA(Thr) -> AMP + Diphosphate + L-Threonyl-tRNA(Thr) in the cytosol. Threonyl-tRNA synthetase (EC 6.1.1.3), encoded by G_PA14_28650.

Genes: G_PA14_14890, G_PA14_19050, G_PA14_57670, G_PA14_12230, G_PA14_08560, G_PA14_66750, G_PA14_28650